One subsystem of Path2Models BMID000000140488, a genome-scale metabolic model of Rickettsia typhi str. TH1527: 6 reactions and 2 genes.
The model assigns no subsystems; reactions are grouped by the KEGG pathway of their KEGG reaction, so a group may be only a fragment of its pathway. Arrows are two-way because the pipeline did not curate directions.

- 2-oxoglutarate + L-phenylalanine <-> keto-phenylpyruvate + L-glutamate in the intracellular. L-Phenylalanine:2-oxoglutarate aminotransferase (EC 2.6.1.1, 2.6.1.24, 2.6.1.42, 2.6.1.5, 2.6.1.57, 2.6.1.58, 2.6.1.60, 2.6.1.7, 2.6.1.9), encoded by RTTH1527_00215.
- H2O + NAD(+) + L-phenylalanine <-> H(+) + NADH(2-) + NH4(+) + keto-phenylpyruvate in the intracellular. L-phenylalanine:NAD+ oxidoreductase (deaminating) (EC 1.4.1.20, 1.4.1.9), encoded by RTTH1527_00215.
- H(+) + NADH(2-) + 3-oxoadipyl-CoA(5-) <-> 3-hydroxyadipyl-CoA + NAD(+) in the intracellular. (S)-3-hydroxyacyl-CoA:NAD+ oxidoreductase (EC 1.1.1.157, 1.1.1.35), encoded by RTTH1527_02640.
- H2O + 2,3-didehydroadipoyl-CoA <-> 3-hydroxyadipyl-CoA in the intracellular. (3S)-3-hydroxyacyl-CoA hydro-lyase (EC 4.2.1.17), encoded by RTTH1527_02640.
- H2O + dioxygen + L-phenylalanine <-> NH4(+) + keto-phenylpyruvate + hydrogen peroxide in the intracellular. L-Phenylalanine:oxygen oxidoreductase (deaminating) (EC 1.4.3.2), encoded by RTTH1527_00215.
- pyruvate + L-phenylalanine <-> keto-phenylpyruvate + L-alanine zwitterion in the intracellular. L-phenylalanine:pyruvate aminotransferase (EC 2.6.1.58), encoded by RTTH1527_00215.

Subsystem: Phenylalanine metabolism